Nitrogen metabolism in Campylobacter jejuni subsp. jejuni
Subsystem of 32022.895 (emmamglass/PATHGENN), a genome-scale metabolic model of Campylobacter jejuni subsp. jejuni. It holds 6 reactions and 11 genes.
The model file names no subsystems; reactions are grouped by the subsystem or pathway that their identifiers have in BiGG, VMH, KEGG or MetaCyc, so a group may be only a fragment of its pathway.
The model names genes by KEGG entries, such as ctyk:CTK_C16040. These are probably homologs, not this organism's own genes.

- R-CN + 2 H2O ⇌ Carboxylic acid + NH3 in the cytosol. Nitrile aminohydrolase (EC 3.5.5.1, 3.5.5.2, 3.5.5.5), encoded by cje:Cj1056c.
- N2 + 16 H2O + 16 ATP + 8 Reducedferredoxin ⇌ 16 ADP + 16 Phosphate + 2 NH3 + 6 H+ + 8 Oxidizedferredoxin + H2 in the cytosol. reduced ferredoxin:dinitrogen oxidoreductase (ATP-hydrolysing) (EC 1.18.6.1), encoded by ctyk:CTK_C16040 or mae:Maeo_0506.
- Carbamate + ATP ⇌ ADP + Carbamoylphosphate in the cytosol. ATP:carbamate phosphotransferase (EC 2.7.2.2), encoded by cje:Cj1494c or haxi:HAALTHF_04080n or cjej:N564_00263.
- Ethylnitronate + FMNH2 + O2 + H+ ⇌ H2O + FMN + Acetaldehyde + Nitrite in the cytosol. ethylnitronate:oxygen 2-oxidoreductase (nitrite-forming) (EC 1.13.12.16), encoded by cjj:CJJ81176_1286.
- 2 H2O + NH3 + 6 Cytochrome c3+ ⇌ 7 H+ + Nitrite + 6 Cytochrome c2+ in the cytosol. ammonia:ferricytochrome-c oxidoreductase (EC 1.7.2.2), encoded by cjy:QZ67_01494 or cje:Cj1358c.
- 3 NADH + 4 H+ + Nitrite → NH4OH + H2O + 3 NAD in the cytosol. ammonium-hydroxide:NADP+ oxidoreductase (EC 1.7.1.4), encoded by splu:LK06_009210 or aprs:BI364_15200.